One subsystem of YH_bin_26_pep (JianfengLiu1/Biohydrogen_GEMs_iMeta), a genome-scale metabolic model of an organism or community that the file does not name: 54 reactions and 3 genes.
The model file names no subsystems; reactions are grouped by the subsystem or pathway that their identifiers have in BiGG, VMH, KEGG or MetaCyc, so a group may be only a fragment of its pathway.

1. Acyl CoA dehydrogenase  cis hexadec 9 enoyl CoA
   FAD + Hexadecenoyl-CoA (n-C16:1CoA) ⇌ FADH2 + (E)-hexadec-2-enoyl-CoA  (cytosol)

2. 3 hydroxyacyl CoA dehydratase  3 hydroxy  9Z  hexadecenyl CoA
   S 3 hydroxy 9Z hexadecenyl CoA ⇌ H2O + (E)-hexadec-2-enoyl-CoA  (cytosol)
   Genes: YH_bin_26_GM000451

3. Acyl CoA dehydrogenase  acyl CoA dehydrogenase  oleicyl CoA   C181d9
   FAD + Octadecenoyl-CoA (n-C18:1CoA) ⇌ FADH2 + Trans cis octadeca 2 9 dienoyl CoA  (cytosol)

4. 3 hydroxyacyl CoA dehydratase  3 hydroxy  9Z  octadecenyl CoA
   S 3 hydroxy 9Z octadecenyl CoA ⇌ H2O + Trans cis octadeca 2 9 dienoyl CoA  (cytosol)
   Genes: YH_bin_26_GM000451

5. 3 hydroxyacyl CoA dehydratase  3 hydroxynonanoyl CoA
   H2O + Nona 2 enoyl CoA ⇌ 3 Hydroxynonanoyl CoA  (cytosol)
   Genes: YH_bin_26_GM000451

6. 3 hydroxyacyl CoA dehydrogenase  3 oxononaryl CoA
   3 Hydroxynonanoyl CoA + NAD+ → 3 Oxononanoyl CoA + H+ + NADH  (cytosol)
   Genes: YH_bin_26_GM001716

7. Acetyl CoA C acyltransferase  3 oxononaryl CoA
   3 Oxononanoyl CoA + CoA → Acetyl-CoA + Heptanoyl-COA  (cytosol)

8. Fatty acid synthase  n C80   lumped reaction, EC 2.3.1.85
   Acetyl-CoA + 8 H+ + 3 Malonyl CoA + 6 NADPH → 3 CO2 + 4 CoA + 2 H2O + 6 NADP+ + Octanoate (n-C8:0)  (cytosol)
   Genes: YH_bin_26_GM001954

9. Fatty acid synthase  n C100, EC 2.3.1.85
   3 H+ + Malonyl CoA + 2 NADPH + Octanoate (n-C8:0) → CO2 + CoA + Decanoate (n-C10:0) + H2O + 2 NADP+  (cytosol)
   Genes: YH_bin_26_GM001954

10. Fatty acid synthase  n C120, EC 2.3.1.85
   Decanoate (n-C10:0) + 3 H+ + Malonyl CoA + 2 NADPH → CO2 + CoA + Dodecanoate (n-C12:0) + H2O + 2 NADP+  (cytosol)
   Genes: YH_bin_26_GM001954

11. Fatty acid synthase  n C140, EC 2.3.1.85
   Dodecanoate (n-C12:0) + 3 H+ + Malonyl CoA + 2 NADPH → CO2 + CoA + H2O + 2 NADP+ + Tetradecanoate (n-C14:0)  (cytosol)
   Genes: YH_bin_26_GM001954

12. Fatty acid oxidation (tetradecanoate)
   ATP + 7 CoA + 6 FAD + 6 H2O + 6 NAD+ + Tetradecanoate (n-C14:0) → 7 Acetyl-CoA + AMP + 6 FADH2 + 6 H+ + 6 NADH + Diphosphate  (cytosol)
   Genes: YH_bin_26_GM001716

13. Fatty acid synthase  n C160, EC 2.3.1.85
   3 H+ + Malonyl CoA + 2 NADPH + Tetradecanoate (n-C14:0) → CO2 + CoA + H2O + Hexadecanoate (n-C16:0) + 2 NADP+  (cytosol)
   Genes: YH_bin_26_GM001954

14. Fatty acid oxidation (n-C16:0)
   ATP + 8 CoA + 7 FAD + 7 H2O + Hexadecanoate (n-C16:0) + 7 NAD+ → 8 Acetyl-CoA + AMP + 7 FADH2 + 7 H+ + 7 NADH + Diphosphate  (cytosol)
   Genes: YH_bin_26_GM001716

15. Fatty acid synthase  n C180, EC 2.3.1.85
   3 H+ + Hexadecanoate (n-C16:0) + Malonyl CoA + 2 NADPH → CO2 + CoA + H2O + 2 NADP+ + Octadecanoate (n-C18:0)  (cytosol)
   Genes: YH_bin_26_GM001954

16. Fatty acid oxidation (octadecanoate)
   ATP + 9 CoA + 8 FAD + 8 H2O + 8 NAD+ + Octadecanoate (n-C18:0) → 9 Acetyl-CoA + AMP + 8 FADH2 + 8 H+ + 8 NADH + Diphosphate  (cytosol)
   Genes: YH_bin_26_GM001716

17. Fatty acid synthase  n C181
   4 H+ + Hexadecanoate (n-C16:0) + Malonyl CoA + 3 NADPH + O2 → CO2 + CoA + 3 H2O + 3 NADP+ + Octadecenoate (n-C18:1)  (cytosol)
   Genes: YH_bin_26_GM001954

18. FAO10
   ATP + 9 CoA + 7 FAD + 8 H2O + 8 NAD+ + Octadecenoate (n-C18:1) → 9 Acetyl-CoA + AMP + 7 FADH2 + 8 H+ + 8 NADH + Diphosphate  (cytosol)
   Genes: YH_bin_26_GM001716

19. Fatty acid synthase  n C161
   4 H+ + Malonyl CoA + 3 NADPH + O2 + Tetradecanoate (n-C14:0) → CO2 + CoA + 3 H2O + Hexadecenoate (n-C16:1) + 3 NADP+  (cytosol)
   Genes: YH_bin_26_GM001954

20. FAO11
   ATP + 8 CoA + 6 FAD + 7 H2O + Hexadecenoate (n-C16:1) + 7 NAD+ → 8 Acetyl-CoA + AMP + 6 FADH2 + 7 H+ + 7 NADH + Diphosphate  (cytosol)
   Genes: YH_bin_26_GM001716

21. Acyl CoA dehydrogenase  heptanoyl CoA
   FAD + Heptanoyl-COA + 2 H+ ⇌ FADH2 + Hep 2 enoyl CoA  (cytosol)

22. 3 hydroxyacyl CoA dehydratase  3 hydroxyheptanoyl CoA
   H2O + Hep 2 enoyl CoA ⇌ 3 Hydroxyheptanoyl CoA  (cytosol)
   Genes: YH_bin_26_GM000451

23. 3 hydroxyacyl CoA dehydrogenase   3 oxoheptaryl CoA
   3 Hydroxyheptanoyl CoA + NAD+ → 3 oxoheptanoyl CoA + H+ + NADH  (cytosol)
   Genes: YH_bin_26_GM001716

24. Acetyl CoA C acyltransferase  3 oxoheptaryl CoA
   3 oxoheptanoyl CoA + CoA → Acetyl-CoA + Pentanoyl-CoA  (cytosol)

25. 3 hydroxyacyl CoA dehydratase  3 hydroxy 6 acetylthiohexanoyl CoA
   6 acetylthiohex 2 enoyl CoA + H2O ⇌ 3 Hydroxy 6 acetylthiohexanoyl CoA  (cytosol)
   Genes: YH_bin_26_GM000451

26. 3 hydroxyacyl CoA dehydrogenase  3 oxo 6acetylthiohexanoyl CoA
   3 Hydroxy 6 acetylthiohexanoyl CoA + NAD+ → 3 Oxo 6 acetylthiohexanoyl CoA + H+ + NADH  (cytosol)
   Genes: YH_bin_26_GM001716

27. 3 hydroxyacyl CoA dehydratase  3 hydroxy  7Z  tetradecenyl CoA
   S 3 hydroxy 7Z tetradecenyl CoA ⇌ H2O + Trans cis tetradeca 2 7 dienoyl CoA  (cytosol)
   Genes: YH_bin_26_GM000451

28. Acyl CoA dehydrogenase  cis tetradec 7 enoyl CoA
   FAD + Tetradecenoyl-CoA (n-C14:1CoA) ⇌ FADH2 + Trans cis tetradeca 2 7 dienoyl CoA  (cytosol)

29. 3 hydroxyacyl CoA dehydratase  3 hydroxy  5Z  dodedecenyl CoA
   S 3 hydroxy 5Z dodedecenyl CoA ⇌ Trans cis dodedeca 2 5 dienoyl CoA + H2O  (cytosol)
   Genes: YH_bin_26_GM000451

30. Acyl CoA dehydrogenase  cis dodedec 5 enoyl CoA  C121d5
   Cis dodedec 5 enoyl CoA + FAD + H+ ⇌ Trans cis dodedeca 2 5 dienoyl CoA + FADH2  (cytosol)

31. 3 hydroxyacyl CoA dehydratase  3 hydroxy  7Z  hexadecenyl CoA
   S 3 hydroxy 7Z hexadecenyl CoA ⇌ H2O + Trans cis hexadeca 2 7 dienoyl CoA  (cytosol)
   Genes: YH_bin_26_GM000451

32. Acyl CoA dehydrogenase  cis hexadec 7 enoyl CoA
   FAD + Cis hexadec 7 enoyl CoA ⇌ FADH2 + Trans cis hexadeca 2 7 dienoyl CoA  (cytosol)

33. 3 hydroxyacyl CoA dehydratase  3 hydroxy  5Z  tetradecenyl CoA
   3-hydroxy-(5Z)-dodecenoyl-CoA ⇌ H2O + Trans cis tetradeca 2 5 dienoyl CoA  (cytosol)
   Genes: YH_bin_26_GM000451

34. Acyl CoA dehydrogenase  cis tetradec 5 enoyl CoA
   FAD + Cis tetradec 5 enoyl CoATetradecenoyl CoA n C141d5CoA ⇌ FADH2 + Trans cis tetradeca 2 5 dienoyl CoA  (cytosol)

35. 3 hydroxyacyl CoA dehydratase  3 hydroxy  5Z 8Z  tetradec dienyl CoA
   S 3 hydroxy 5Z 8Z tetradecedienyl CoA ⇌ H2O + Trans cis cis tetradec 2 5 8 trienoyl CoA  (cytosol)
   Genes: YH_bin_26_GM000451

36. 3 hydroxyacyl CoA dehydratase  3 hydroxy  6Z  dodedecenyl CoA
   S 3 hydroxy 6Z dodedecenyl CoA ⇌ Trans cis dodedec 2 6 dienoyl CoA + H2O  (cytosol)
   Genes: YH_bin_26_GM000451

37. 3 hydroxyacyl CoA dehydratase  3 hydroxy  4Z  decenyl CoA
   3 Hydroxy 4Z decenoyl CoA ⇌ 2 trans 4 cis decadienoyl CoA + H2O  (cytosol)
   Genes: YH_bin_26_GM000451

38. 3 hydroxyacyl CoA dehydrogenase  3 oxo  9Z  hexadecenyl CoA
   S 3 hydroxy 9Z hexadecenyl CoA + NAD+ → 3 oxo 9Z hexadecenyl CoA + H+ + NADH  (cytosol)
   Genes: YH_bin_26_GM001716

39. Acetyl CoA C acyltransferase  cis tetradec 7 enoyl CoA
   3 oxo 9Z hexadecenyl CoA + CoA → Acetyl-CoA + Tetradecenoyl-CoA (n-C14:1CoA)  (cytosol)

40. 3 hydroxyacyl CoA dehydrogenase  3 oxo  7Z  tetradecenyl CoA
   S 3 hydroxy 7Z tetradecenyl CoA + NAD+ → 3 oxo 7Z tetradecenyl CoA + H+ + NADH  (cytosol)
   Genes: YH_bin_26_GM001716

41. Acetyl CoA C acyltransferase  cis dodedec 5 enoyl CoA  C121d5
   3 oxo 7Z tetradecenyl CoA + CoA → Acetyl-CoA + Cis dodedec 5 enoyl CoA  (cytosol)

42. 3 hydroxyacyl CoA dehydrogenase  3 oxo  5Z  dodedecenyl CoA
   S 3 hydroxy 5Z dodedecenyl CoA + NAD+ → 3 oxo 5Z dodedecenyl CoA + H+ + NADH  (cytosol)
   Genes: YH_bin_26_GM001716

43. Acetyl CoA C acyltransferase  cis dec 3 enoyl CoA  C101d3
   3 oxo 5Z dodedecenyl CoA + CoA → Acetyl-CoA + 1-decanoyl-CoA  (cytosol)

44. Decenyl coa cis trans isomerization  cis dec 3 enoyl CoA
   1-decanoyl-CoA → Trans-Dec-2-enoyl-CoA + H+  (cytosol)

45. 3 hydroxyacyl CoA dehydrogenase  3 oxo  9Z  octadecenyl CoA
   S 3 hydroxy 9Z octadecenyl CoA + NAD+ → 3 oxo 9Z octadecenyl CoA + H+ + NADH  (cytosol)
   Genes: YH_bin_26_GM001716

46. Acetyl CoA C acyltransferase  cis hexadec 7 enoyl CoA
   3 oxo 9Z octadecenyl CoA + CoA → Acetyl-CoA + Cis hexadec 7 enoyl CoA  (cytosol)

47. 3 hydroxyacyl CoA dehydrogenase  3 oxo  7Z  hexadecenyl CoA
   S 3 hydroxy 7Z hexadecenyl CoA + NAD+ → 3 oxo 7Z hexadecenyl CoA + H+ + NADH  (cytosol)
   Genes: YH_bin_26_GM001716

48. Acetyl CoA C acyltransferase  cis tetradec 5 enoyl CoA
   3 oxo 7Z hexadecenyl CoA + CoA → Acetyl-CoA + Cis tetradec 5 enoyl CoATetradecenoyl CoA n C141d5CoA  (cytosol)

49. 3 hydroxyacyl CoA dehydrogenase  3 oxo  5Z  tetradecenyl CoA
   3-hydroxy-(5Z)-dodecenoyl-CoA + NAD+ → 3 oxo 5Z tetradecenyl CoA + H+ + NADH  (cytosol)
   Genes: YH_bin_26_GM001716

50. Acetyl CoA C acyltransferase  cis dodedec 3 enoyl CoA  C121d3
   3 oxo 5Z tetradecenyl CoA + CoA → Acetyl-CoA + Cis dodedec 3 enoyl CoAdodedecenoyl CoA n C121d3CoA  (cytosol)

51. Dodecenyl coa cis trans isomerization  cis dodec 3 enoyl CoA
   Cis dodedec 3 enoyl CoAdodedecenoyl CoA n C121d3CoA → Trans-Dodec-2-enoyl-CoA  (cytosol)

52. 3 hydroxyacyl CoA dehydrogenase  3 oxo  5Z 8Z  tetradec dienyl CoA
   S 3 hydroxy 5Z 8Z tetradecedienyl CoA + NAD+ → 3 oxo 5Z 8Z tetradec dienyl CoA + H+ + NADH  (cytosol)
   Genes: YH_bin_26_GM001716

53. 3 hydroxyacyl CoA dehydrogenase  3 oxo  6Z  dodedecenyl CoA
   S 3 hydroxy 6Z dodedecenyl CoA + NAD+ → 3 oxo 6Z dodedecenyl CoA + H+ + NADH  (cytosol)
   Genes: YH_bin_26_GM001716

54. 3 hydroxyacyl CoA dehydrogenase  3 oxo  4Z  decenyl CoA
   3 Hydroxy 4Z decenoyl CoA + NAD+ → 3 oxo 4Z decenoyl CoA + H+ + NADH  (cytosol)
   Genes: YH_bin_26_GM001716

Genes: YH_bin_26_GM000451, YH_bin_26_GM001716, YH_bin_26_GM001954

Subsystem: Fatty Acid Metabolism